adipate biosynthesis in Phenylobacterium zucineum
Subsystem of Phenylobacterium-zucineum (paromita98/RECONSTRUCTION-OF-GENOME-SCALE-METABOLIC-MODEL), a genome-scale metabolic model of Phenylobacterium zucineum. It holds 44 reactions and 7 genes.

1. Succinate:CoA ligase (ADP-forming) (rxn00285_c0), EC 6.2.1.5
   ATP + CoA + Succinate <-> ADP + Phosphate + Succinyl-CoA  (cytosol)
   Genes: NC_011144_1_146943_148133 and NC_011144_1_148147_149016

2. Succinyl-CoA:acetyl-CoA C-acyltransferase (rxn00598_c0), EC 2.3.1.9, 2.3.1.16
   CoA + 3-Oxoadipyl-CoA -> Acetyl-CoA + Succinyl-CoA  (cytosol)
   Genes: NC_011144_1_3651537_3652730 or NC_011144_1_438649_439815

3. (S)-3-Hydroxybutanoyl-CoA:NAD+ oxidoreductase (rxn01451_c0), EC 1.1.1.35
   NAD + (S)-3-Hydroxybutyryl-CoA <-> H+ + NADH + Acetoacetyl-CoA  (cytosol)
   Genes: NC_011144_1_3649523_3651433

4. Itaconate:CoA ligase (ADP-forming) (rxn01731_c0), EC 6.2.1.5
   H+ + ATP + CoA + Itaconate <-> ADP + Phosphate + Itaconyl-CoA  (cytosol)
   Genes: NC_011144_1_146943_148133 and NC_011144_1_148147_149016

5. 3-Hydroxypropionyl-CoA hydro-lyase (rxn02181_c0), EC 4.2.1.17
   3-Hydroxypropanoyl-CoA <-> H2O + Acrylyl-CoA  (cytosol)
   Genes: NC_011144_1_3649514_3651364

6. 3-Hydroxyisopentyl-CoA hydro-lyase (rxn02888_c0), EC 4.2.1.17
   3-Hydroxyisovaleryl-CoA <-> H+ + H2O + Dimethylacryloyl-CoA  (cytosol)
   Genes: NC_011144_1_3649514_3651364

7. (S)-3-Hydroxydodecanoyl-CoA hydro-lyase (rxn02911_c0), EC 4.2.1.17
   (S)-3-Hydroxydodecanoyl-CoA <-> H2O + (2E)-Dodecenoyl-CoA  (cytosol)
   Genes: NC_011144_1_3649514_3651364

8. (2S,3S)-3-Hydroxy-2-methylbutanoyl-CoA hydro-liase (rxn02934_c0), EC 4.2.1.17
   2-methyl-3-hydroxy-butyryl-CoA <-> H2O + Tiglyl-CoA  (cytosol)
   Genes: NC_011144_1_3649514_3651364

9. Enoyl-CoA-hydratase-1 (rxn13450_c0), EC 4.2.1.17
   H+ + H2O + Tiglyl-CoA <-> 3-Hydroxy-2-methyl-butyryl-CoA  (cytosol)
   Genes: NC_011144_1_3649514_3651364

10. (S)-3-Hydroxyisobutyryl-CoA hydro-lyase (rxn02949_c0), EC 4.2.1.17
   H2O + Methacrylyl-CoA <-> (S)-3-Hydroxyisobutyryl-CoA  (cytosol)
   Genes: NC_011144_1_3649514_3651364

11. (S)-3-Hydroxyhexadecanoyl-CoA:NAD+ oxidoreductase (rxn03239_c0), EC 1.1.1.35
   NAD + (S)-3-Hydroxyhexadecanoyl-CoA <-> H+ + NADH + 3-Oxopalmitoyl-CoA  (cytosol)
   Genes: NC_011144_1_3649523_3651433

12. (S)-3-Hydroxyhexadecanoyl-CoA hydro-lyase (rxn03240_c0), EC 4.2.1.17
   (S)-3-Hydroxyhexadecanoyl-CoA <-> H2O + (2E)-Hexadecenoyl-CoA  (cytosol)
   Genes: NC_011144_1_3649514_3651364

13. (S)-3-Hydroxydodecanoyl-CoA:NAD+ oxidoreductase (rxn03242_c0), EC 1.1.1.35
   NAD + (S)-3-Hydroxydodecanoyl-CoA <-> H+ + NADH + 3-Oxododecanoyl-CoA  (cytosol)
   Genes: NC_011144_1_3649523_3651433

14. (S)-Hydroxydecanoyl-CoA:NAD+ oxidoreductase (rxn03244_c0), EC 1.1.1.35
   NAD + (S)-Hydroxydecanoyl-CoA <-> H+ + NADH + 3-Oxodecanoyl-CoA  (cytosol)
   Genes: NC_011144_1_3649523_3651433

15. (S)-Hydroxydecanoyl-CoA hydro-lyase (rxn03245_c0), EC 4.2.1.17
   (S)-Hydroxydecanoyl-CoA <-> H2O + (2E)-Decenoyl-CoA  (cytosol)
   Genes: NC_011144_1_3649514_3651364

16. (S)-Hydroxyoctanoyl-CoA:NAD+ oxidoreductase (rxn03246_c0), EC 1.1.1.35
   NAD + (S)-Hydroxyoctanoyl-CoA <-> H+ + NADH + 3-Oxooctanoyl-CoA  (cytosol)
   Genes: NC_011144_1_3649523_3651433

17. (S)-Hydroxyoctanoyl-CoA hydro-lyase (rxn03247_c0), EC 4.2.1.17
   (S)-Hydroxyoctanoyl-CoA <-> H2O + (2E)-Octenoyl-CoA  (cytosol)
   Genes: NC_011144_1_3649514_3651364

18. (S)-Hydroxyhexanoyl-CoA:NAD+ oxidoreductase (rxn03249_c0), EC 1.1.1.35
   NAD + (S)-Hydroxyhexanoyl-CoA <-> H+ + NADH + 3-Oxohexanoyl-CoA  (cytosol)
   Genes: NC_011144_1_3649523_3651433

19. (S)-Hydroxyhexanoyl-CoA hydro-lyase (rxn03250_c0), EC 4.2.1.17
   (S)-Hydroxyhexanoyl-CoA <-> H2O + (2E)-Hexenoyl-CoA  (cytosol)
   Genes: NC_011144_1_3649514_3651364

20. 3alpha,7alpha,24-trihydroxy-5beta-cholestanoyl-CoA:NAD+ oxidoreductase (rxn03287_c0), EC 1.1.1.35
   NAD + 3alpha,7alpha,24-Trihydroxy-5beta-cholestanoyl-CoA <-> H+ + NADH + 3alpha,7alpha-Dihydroxy-5beta-24-oxocholestanoyl-CoA  (cytosol)
   Genes: NC_011144_1_3649523_3651433

21. 3alpha,7alpha,12alpha,24-tetrahydroxy-5beta-cholestanoyl-CoA:NAD+ oxidoreductase (rxn03289_c0), EC 1.1.1.35
   NAD + 3alpha,7alpha,12alpha,24-Tetrahydroxy-5beta-cholestanoyl-CoA <-> H+ + NADH + 3alpha,7alpha,12alpha-Trihydroxy-5beta-24-oxocholestanoyl-CoA  (cytosol)
   Genes: NC_011144_1_3649523_3651433

22. 3alpha,7alpha,12alpha,24-tetrahydroxy-5beta-cholestanoyl-CoA:NAD+ oxidoreductase (rxn15495_c0), EC 1.1.1.35
   NAD + (24R,25R)-3alpha,7alpha,12alpha,24-Tetrahydroxy-5beta-cholestan-26- oyl-CoA <-> H+ + NADH + 3alpha,7alpha,12alpha-Trihydroxy-5beta-24-oxocholestanoyl-CoA  (cytosol)
   Genes: NC_011144_1_3649523_3651433

23. (3S)-3-Hydroxyacyl-CoA:NAD+ oxidoreductase (rxn03860_c0), EC 1.1.1.35
   NAD + (Hydroxymethylphenyl)succinyl-CoA <-> H+ + NADH + Benzoylsuccinyl-CoA  (cytosol)
   Genes: NC_011144_1_3649523_3651433

24. cis-2-Methyl-5-isopropylhexa-2,5-dienoyl-CoA hydro-lyase (rxn04274_c0), EC 4.2.1.17
   H2O + cis-2-Methyl-5-isopropylhexa-2,5-dienoyl-CoA <-> 3-Hydroxy-2,6-dimethyl-5-methylene-heptanoyl-CoA  (cytosol)
   Genes: NC_011144_1_3649514_3651364

25. trans-2-Methyl-5-isopropylhexa-2,5-dienoyl-CoA hydro-lyase (rxn04275_c0), EC 4.2.1.17
   H2O + trans-2-Methyl-5-isopropylhexa-2,5-dienoyl-CoA <-> 3-Hydroxy-2,6-dimethyl-5-methylene-heptanoyl-CoA  (cytosol)
   Genes: NC_011144_1_3649514_3651364

26. (S)-3-hydroxyacyl-CoA:NAD+ oxidoreductase (rxn04750_c0), EC 1.1.1.35
   H+ + NADH + 3-Oxoadipyl-CoA -> NAD + (3S)-3-Hydroxyadipyl-CoA  (cytosol)
   Genes: NC_011144_1_3649523_3651433

27. (3S)-3-hydroxyacyl-CoA hydro-lyase (rxn04751_c0), EC 4.2.1.17
   H2O + 5-Carboxy-2-pentenoyl-CoA <-> H+ + (3S)-3-Hydroxyadipyl-CoA  (cytosol)
   Genes: NC_011144_1_3649514_3651364

28. (3S)-3-Hydroxyacyl-CoA:NAD+ oxidoreductase (rxn06037_c0), EC 1.1.1.35
   NAD + (S)-3-Hydroxyacyl-CoA <-> H+ + NADH + 3-Oxoacyl-CoA  (cytosol)
   Genes: NC_011144_1_3649523_3651433

29. (3S)-3-Hydroxyacyl-CoA hydro-lyase (rxn06216_c0), EC 4.2.1.17
   (S)-3-Hydroxyacyl-CoA <-> H2O + trans-2-Enoyl-CoA  (cytosol)
   Genes: NC_011144_1_3649514_3651364

30. (3R)-3-Hydroxyacyl-CoA hydro-lyase (rxn06347_c0), EC 4.2.1.17
   (R)-3-Hydroxyacyl-CoA <-> H2O + cis-2,3-Dehydroacyl-CoA  (cytosol)
   Genes: NC_011144_1_3649514_3651364

31. (S)-3-Hydroxytetradecanoyl-CoA:NAD+ oxidoreductase (rxn06777_c0), EC 1.1.1.35
   H+ + NADH + 3-Oxotetradecanoyl-CoA -> NAD + (S)-3-Hydroxytetradecanoyl-CoA  (cytosol)
   Genes: NC_011144_1_3649523_3651433

32. (S)-3-Hydroxytetradecanoyl-CoA hydro-lyase (rxn03241_c0), EC 4.2.1.17
   (S)-3-Hydroxytetradecanoyl-CoA <-> H2O + (2E)-Tetradecenoyl-CoA  (cytosol)
   Genes: NC_011144_1_3649514_3651364

33. rxn07679 (rxn07679_c0), EC 4.2.1.17
   3-Hydroxy-OPC8-CoA <-> H2O + trans-2-Enoyl-OPC8-CoA  (cytosol)
   Genes: NC_011144_1_3649514_3651364

34. rxn07680 (rxn07680_c0), EC 1.1.1.35
   NAD + 3-Hydroxy-OPC8-CoA <-> H+ + NADH + 3-Oxo-OPC8-CoA  (cytosol)
   Genes: NC_011144_1_3649523_3651433

35. rxn07683 (rxn07683_c0), EC 4.2.1.17
   3-Hydroxy-OPC6-CoA <-> H2O + trans-2-Enoyl-OPC6-CoA  (cytosol)
   Genes: NC_011144_1_3649514_3651364

36. rxn07684 (rxn07684_c0), EC 1.1.1.35
   NAD + 3-Hydroxy-OPC6-CoA <-> H+ + NADH + 3-Oxo-OPC6-CoA  (cytosol)
   Genes: NC_011144_1_3649523_3651433

37. rxn07687 (rxn07687_c0), EC 4.2.1.17
   3-Hydroxy-OPC4-CoA <-> H2O + trans-2-Enoyl-OPC4-CoA  (cytosol)
   Genes: NC_011144_1_3649514_3651364

38. rxn07688 (rxn07688_c0), EC 1.1.1.35
   NAD + 3-Hydroxy-OPC4-CoA <-> H+ + NADH + 3-Oxo-OPC4-CoA  (cytosol)
   Genes: NC_011144_1_3649523_3651433

39. 3-hydroxy-5-methylhex-4-enoyl-CoA hydro-lyase (rxn07882_c0), EC 4.2.1.17
   H2O + (2E)-5-Methylhexa-2,4-dienoyl-CoA <-> 3-Hydroxy-5-methylhex-4-enoyl-CoA  (cytosol)
   Genes: NC_011144_1_3649514_3651364

40. 3-hydroxy-5-methylhex-4-enoyl-CoA:NAD+ oxidoreductase (rxn07883_c0), EC 1.1.1.35
   NAD + 3-Hydroxy-5-methylhex-4-enoyl-CoA <-> H+ + NADH + 5-Methyl-3-oxo-4-hexenoyl-CoA  (cytosol)
   Genes: NC_011144_1_3649523_3651433

41. 3-hydroxyacyl-CoA dehydratase (3-hydroxyoctadecanoyl-CoA) (rxn08413_c0), EC 4.2.1.17
   (S)-3-Hydroxyoctadecanoyl-CoA <-> H2O + (2E)-Octadecenoyl-CoA  (cytosol)
   Genes: NC_011144_1_3649514_3651364

42. 3-hydroxyacyl-CoA dehydrogenase (3-oxooctadecanoyl-CoA) (rxn08700_c0), EC 1.1.1.35
   NAD + (S)-3-Hydroxyoctadecanoyl-CoA -> H+ + NADH + 3-Oxostearoyl-CoA  (cytosol)
   Genes: NC_011144_1_3649523_3651433

43. Enoyl-CoA hydratase (rxn11152_c0), EC 4.2.1.17
   H+ + H2O + Methacrylyl-CoA <-> 3-Hydroxyisobutyryl-CoA  (cytosol)
   Genes: NC_011144_1_3649514_3651364

44. 3-Hydroxy-2-methylpropanoate:NAD+ oxidoreductase (rxn15510_c0), EC 1.1.1.35
   NAD + (2R)-3-hydroxy-2-methylpropanoate <-> H+ + NADH + (2S)-2-methyl-3-oxopropanoate  (cytosol)
   Genes: NC_011144_1_3649523_3651433 or NC_011144_1_1883576_1882701